# Biosynthesis of nucleotide sugars - Capnocytophaga sp. oral taxon 323
KEGG pathway col01250
Organism: Capnocytophaga sp. oral taxon 323 (Prokaryotes > Bacteria > Bacteroidota > Capnocytophaga)
Genes are placed on KEGG's reference pathway by orthology. The organism may not use every step.
Class: Pathway map

[CMP-KDO biosynthesis, ribulose-5P => CMP-KDO (module M00063, complete in this genome)]
Step 1: D-Ribulose 5-phosphate => D-Arabinose 5-phosphate. D-Arabinose 5-phosphate <=> D-Ribulose 5-phosphate (R01530, EC 5.3.1.13). Catalysed by arabinose-5-phosphate isomerase: AM608_00815.
Step 2: D-Arabinose 5-phosphate => 3-Deoxy-D-manno-octulosonate 8-phosphate. 3-Deoxy-D-manno-octulosonate 8-phosphate + Orthophosphate <=> Phosphoenolpyruvate + D-Arabinose 5-phosphate + H2O (R03254, EC 2.5.1.55). Catalysed by 2-dehydro-3-deoxyphosphooctonate aldolase (KDO 8-P synthase): AM608_02820.
Step 3: 3-Deoxy-D-manno-octulosonate 8-phosphate => 3-Deoxy-D-manno-octulosonate. 3-Deoxy-D-manno-octulosonate 8-phosphate + H2O <=> 3-Deoxy-D-manno-octulosonate + Orthophosphate (R03350, EC 3.1.3.45). Catalysed by 3-deoxy-D-manno-octulosonate 8-phosphate phosphatase (KDO 8-P phosphatase): AM608_00450.
Step 4: 3-Deoxy-D-manno-octulosonate => CMP-3-deoxy-D-manno-octulosonate. CTP + 3-Deoxy-D-manno-octulosonate <=> Diphosphate + CMP-3-deoxy-D-manno-octulosonate (R03351, EC 2.7.7.38). Catalysed by 3-deoxy-manno-octulosonate cytidylyltransferase (CMP-KDO synthetase): AM608_03610.

[dTDP-L-Rha biosynthesis, Glc-1P => dTDP-L-Rha (module M00793, complete in this genome)]
Step 1: D-Glucose 1-phosphate => dTDP-glucose. dTTP + D-Glucose 1-phosphate <=> Diphosphate + dTDP-glucose (R02328, EC 2.7.7.24). Catalysed by glucose-1-phosphate thymidylyltransferase: AM608_03180.
Step 2: dTDP-glucose => dTDP-4-oxo-6-deoxy-D-glucose. dTDP-glucose <=> dTDP-4-oxo-6-deoxy-D-glucose + H2O (R06513, EC 4.2.1.46). Catalysed by dTDP-glucose 4,6-dehydratase: AM608_04640.
Step 3: dTDP-4-oxo-6-deoxy-D-glucose <=> dTDP-4-dehydro-beta-L-rhamnose (R06514, EC 5.1.3.13). Catalysed by dTDP-4-dehydrorhamnose 3,5-epimerase: AM608_09795.
Step 4: dTDP-4-dehydro-beta-L-rhamnose => dTDP-L-rhamnose. dTDP-L-rhamnose + NADP+ <=> dTDP-4-dehydro-beta-L-rhamnose + NADPH + H+ (R02777, EC 1.1.1.133). Catalysed by dTDP-4-dehydrorhamnose reductase: AM608_08965.

[GDP-Man biosynthesis, Fru-6P => GDP-Man (module M01000, complete in this genome)]
Step 1: D-Fructose 6-phosphate <=> D-Mannose 6-phosphate. D-Mannose 6-phosphate <=> D-Fructose 6-phosphate (R00772, EC 5.3.1.8). Catalysed by mannose-6-phosphate isomerase: AM608_05815.
Step 2: D-Mannose 6-phosphate <=> D-Mannose 1-phosphate (R01818, EC 5.4.2.8). Catalysed by phosphomannomutase: AM608_01185.
Step 3: D-Mannose 1-phosphate => GDP-mannose. GTP + D-Mannose 1-phosphate <=> Diphosphate + GDP-mannose (R00885, EC 2.7.7.13). Catalysed by mannose-1-phosphate guanylyltransferase: AM608_01890.

[UDP-Gal biosynthesis, Gal => UDP-Gal (module M00554, complete in this genome)]
Step 1: alpha-D-Galactose => alpha-D-Galactose 1-phosphate. ATP + alpha-D-Galactose <=> ADP + alpha-D-Galactose 1-phosphate (R01092, EC 2.7.1.6). Catalysed by galactokinase: AM608_11235.
Step 2: alpha-D-Galactose 1-phosphate => UDP-alpha-D-galactose. UDP-glucose + alpha-D-Galactose 1-phosphate <=> D-Glucose 1-phosphate + UDP-alpha-D-galactose (R00955, EC 2.7.7.12). Catalysed by UDPglucose--hexose-1-phosphate uridylyltransferase: AM608_11225.

[UDP-MurNAc biosynthesis, Fru-6P => UDP-MurNAc (module M00995, partly present)]
Step 1: D-Fructose 6-phosphate => D-Glucosamine 6-phosphate. L-Glutamine + D-Fructose 6-phosphate <=> L-Glutamate + D-Glucosamine 6-phosphate (R00768, EC 2.6.1.16). Catalysed by glutamine---fructose-6-phosphate transaminase (isomerizing): AM608_10490.
Step 2: D-Glucosamine 6-phosphate => alpha-D-Glucosamine 1-phosphate. Reaction R02060. No gene is listed for this step.
Step 3: alpha-D-Glucosamine 1-phosphate => N-Acetyl-alpha-D-glucosamine 1-phosphate. Reaction R05332. No gene is listed for this step.
Step 4: N-Acetyl-alpha-D-glucosamine 1-phosphate => UDP-N-acetyl-alpha-D-glucosamine. Reaction R00416. No gene is listed for this step.
Step 5: UDP-N-acetyl-alpha-D-glucosamine => UDP-N-acetyl-3-(1-carboxyvinyl)-D-glucosamine. Phosphoenolpyruvate + UDP-N-acetyl-alpha-D-glucosamine <=> UDP-N-acetyl-3-(1-carboxyvinyl)-D-glucosamine + Orthophosphate (R00660, EC 2.5.1.7). Catalysed by UDP-N-acetylglucosamine 1-carboxyvinyltransferase: AM608_04010.
Step 6: UDP-N-acetyl-3-(1-carboxyvinyl)-D-glucosamine => UDP-N-acetylmuramate. UDP-N-acetylmuramate + NAD+ <=> UDP-N-acetyl-3-(1-carboxyvinyl)-D-glucosamine + NADH + H+ (R03191, EC 1.3.1.98). Catalysed by UDP-N-acetylmuramate dehydrogenase: AM608_01740. Alternatively: UDP-N-acetylmuramate + NADP+ <=> UDP-N-acetyl-3-(1-carboxyvinyl)-D-glucosamine + NADPH + H+ (R03192, EC 1.3.1.98). Catalysed by UDP-N-acetylmuramate dehydrogenase: AM608_01740.

[UDP-GalNAcA biosynthesis, UDP-GlcNAc => UDP-GalNAcA (module M01036, partly present)]
Step 1: UDP-N-acetyl-alpha-D-glucosamine => UDP-N-acetyl-2-amino-2-deoxy-D-glucuronate. UDP-N-acetyl-alpha-D-glucosamine + 2 NAD+ + H2O <=> UDP-N-acetyl-2-amino-2-deoxy-D-glucuronate + 2 NADH + 2 H+ (R00421, EC 1.1.1.136). Catalysed by UDP-N-acetyl-D-glucosamine/UDP-N-acetyl-D-galactosamine dehydrogenase: AM608_09095.
Step 2: UDP-N-acetyl-2-amino-2-deoxy-D-glucuronate <=> UDP-N-acetyl-D-galactosaminuronic acid. Reaction R08706. No gene is listed for this step.
Step 3: From the substrate of step 1: UDP-N-acetyl-alpha-D-glucosamine <=> UDP-N-acetyl-D-galactosamine. Reaction R00418. No gene is listed for this step.
Step 4: UDP-N-acetyl-D-galactosamine => UDP-N-acetyl-D-galactosaminuronic acid. UDP-N-acetyl-D-galactosamine + 2 NAD+ + H2O <=> UDP-N-acetyl-D-galactosaminuronic acid + 2 NADH + 2 H+ (R06894, EC 1.1.1.-). Catalysed by UDP-N-acetyl-D-glucosamine/UDP-N-acetyl-D-galactosamine dehydrogenase: AM608_09095.

[CMP-Leg5Ac7Ac biosynthesis, UDP-BacNAc4NAc => CMP-Leg5Ac7Ac (module M01011, partly present)]
Step 1: UDP-N,N'-diacetylbacillosamine => 2,4-Diacetamido-2,4,6-trideoxy-D-mannopyranose. Reaction R10187. No gene is listed for this step.
Step 2: 2,4-Diacetamido-2,4,6-trideoxy-D-mannopyranose => N,N'-Diacetyllegionaminate. 2,4-Diacetamido-2,4,6-trideoxy-D-mannopyranose + Phosphoenolpyruvate + H2O <=> N,N'-Diacetyllegionaminate + Orthophosphate (R10304, EC 2.5.1.101). Catalysed by N,N'-diacetyllegionaminate synthase: AM608_07315.
Step 3: N,N'-Diacetyllegionaminate => CMP-N,N'-diacetyllegionaminate. CTP + N,N'-Diacetyllegionaminate <=> CMP-N,N'-diacetyllegionaminate + Diphosphate (R10182, EC 2.7.7.82). Catalysed by CMP-N,N'-diacetyllegionaminic acid synthase: AM608_07330.

[Further reactions]
  UDP-2-acetamido-2-deoxy-alpha-D-ribo-hex-3-uluronate => UDP-2-acetamido-3-amino-2,3-dideoxy-alpha-D-glucuronate. UDP-2-acetamido-2-deoxy-alpha-D-ribo-hex-3-uluronate + L-Glutamate <=> UDP-2-acetamido-3-amino-2,3-dideoxy-alpha-D-glucuronate + 2-Oxoglutarate (R10141, EC 2.6.1.98). Catalysed by UDP-2-acetamido-2-deoxy-ribo-hexuluronate aminotransferase: AM608_07505.
  UDP-glucose => UDP-glucuronate. UDP-glucose + H2O + 2 NAD+ <=> UDP-glucuronate + 2 NADH + 2 H+ (R00286, EC 1.1.1.22). Catalysed by UDPglucose 6-dehydrogenase: AM608_07295.
  UDP-glucose <=> UDP-alpha-D-galactose (R00291, EC 5.1.3.2). Catalysed by UDP-glucose 4-epimerase: AM608_07860, AM608_10230.
  dTDP-6-deoxy-beta-L-talose <=> dTDP-L-rhamnose (R10279, EC 5.1.3.25). Catalysed by dTDP-L-rhamnose 4-epimerase: AM608_07360.
  alpha-D-Glucose 6-phosphate <=> D-Fructose 6-phosphate (R13199, EC 5.3.1.9). Catalysed by glucose-6-phosphate isomerase: pgi (AM608_07655).
  D-Fructose => D-Fructose 6-phosphate. ATP + D-Fructose <=> ADP + D-Fructose 6-phosphate (R00760, EC 2.7.1.4). Catalysed by fructokinase: AM608_04665.

[Modules complete in this genome]
  CMP-KDO biosynthesis, ribulose-5P => CMP-KDO (M00063)
  UDP-Gal biosynthesis, Gal => UDP-Gal (M00554)
  dTDP-L-Rha biosynthesis, Glc-1P => dTDP-L-Rha (M00793)
  GDP-Man biosynthesis, Fru-6P => GDP-Man (M01000)
